Organism: Saccharomyces cerevisiae S288C
Source: YMDB

## Proteins
Probable 1-acyl-sn-glycerol-3-phosphate acyltransferase (SLC1, YDL052C, P33333); Glycerol-3-phosphate O-acyltransferase 1 (GPT1, YBL011W, P32784); Glycerol-3-phosphate O-acyltransferase 2 (GPT2, YKR067W, P36148); Lysophospholipid acyltransferase (ALE1, YOR175C, Q08548); CDP-diacylglycerol--glycerol-3-phosphate 3-phosphatidyltransferase (PGS1, YCL004W, P25578); Phosphatidate cytidylyltransferase (CDS1, YBR029C, P38221); Cardiolipin synthase (CRD1, YDL142C, Q07560); Lipase 5 (TGL5, YOR081C, Q12043); Lipase 4 (TGL4, YKR089C, P36165); Phosphatidylglycerophosphatase GEP4, mitochondrial (GEP4, YHR100C, P38812); Taz1p (N1NWI7); Cld1p (N1P9W4); Mitochondrial distribution and morphology protein 35 (MDM35, YKL053C-A, O60200); Mitochondrial distribution and morphology protein 10 (MDM10, YAL010C, P18409); Maintenance of mitochondrial morphology protein 1 (MMM1, YLL006W, P41800); Mitochondrial distribution and morphology protein 34 (MDM34, YGL219C, P53083); Phosphatidate cytidylyltransferase, mitochondrial (TAM41, YGR046W, P53230); Protein UPS1, mitochondrial (UPS1, YLR193C, Q05776); Lysophosphatidic acid:oleoyl-CoA acyltransferase 1 (LOA1, YPR139C, Q06508); Mitochondrial distribution and morphology protein 12 (MDM12, YOL009C, Q92328)

## Metabolites
Coenzyme A; Glycerol 3-phosphate; Pyrophosphate; LPA(16:0/0:0); Cytidine triphosphate; Palmityl-CoA; Dihydroxyacetone phosphate; Cytidine monophosphate; NADPH; NADP; hexadec-2-enoyl-CoA; palmitoyl-CoA; hydron; water; phosphate; PA(16:0/16:1(9Z)); CL(12:0/12:0/20:1(13Z)/26:1(9Z)); 1-MLCL(0:0/12:0/12:0/20:1(13Z)); 2-MLCL(16:0/16:0/16:0/0:0); CDP-DG(12:0/12:0); CDP-DG(20:1(13Z)/26:1(9Z)); PA(12:0/12:0); PG(12:0/12:0); Glycerone phosphate; PGP(12:0/12:0)

## Reactions of these enzymes among the pathway's metabolites
1. PA(12:0/12:0) + Hydrogen Ion + Cytidine triphosphate => Pyrophosphate + CDP-DG(12:0/12:0); enzyme: Phosphatidate cytidylyltransferase (CDS1), Phosphatidate cytidylyltransferase, mitochondrial (TAM41)
2. CDP-DG(12:0/12:0) + Glycerol 3-phosphate => PGP(12:0/12:0) + Hydrogen Ion + Cytidine monophosphate; enzyme: CDP-diacylglycerol--glycerol-3-phosphate 3-phosphatidyltransferase (PGS1)
3. PGP(12:0/12:0) + Water => Phosphate + PG(12:0/12:0); enzyme: Phosphatidylglycerophosphatase GEP4, mitochondrial (GEP4)
4. PG(12:0/12:0) + CDP-DG(20:1(13Z)/26:1(9Z)) => Cytidine monophosphate + Hydrogen Ion + CL(12:0/12:0/20:1(13Z)/26:1(9Z)); enzyme: Cardiolipin synthase (CRD1)
5. CL(12:0/12:0/20:1(13Z)/26:1(9Z)) => 1-MLCL(0:0/12:0/12:0/20:1(13Z)); enzyme: Cld1p (N1P9W4)
6. 2-MLCL(16:0/16:0/16:0/0:0) => CL(12:0/12:0/20:1(13Z)/26:1(9Z)); enzyme: Taz1p (N1NWI7)

Pathway: Cardiolipin Biosynthesis CL(12:0/12:0/20:1(13Z)/26:1(9Z)) (PW006086)